AGORA2 Acinetobacter baumannii OIFC189: Lysine metabolism
Organism: Acinetobacter baumannii OIFC189
10 reactions and 16 genes.

- L-Aspartate 4-semialdehyde + Pyruvate <=> 4-hydroxy-tetrahydrodipicolinate + H2O + H+ in the cytosol. 4-hydroxy-tetrahydrodipicolinate synthase, encoded by 903894.3.2672.peg or 903894.3.2955.peg or 903894.3.3617.peg.
- 4-hydroxy-tetrahydrodipicolinate + H+ + NADH <=> H2O + NAD+ + 2,3,4,5-Tetrahydrodipicolinate in the cytosol. 4-hydroxy-tetrahydrodipicolinate reductase, encoded by 903894.3.2696.peg.
- H2O + Succinyl-CoA + 2,3,4,5-Tetrahydrodipicolinate => CoA + N-Succinyl-2-L-amino-6-oxoheptanedioate in the cytosol. tetrahydrodipicolinate succinylase (EC 2.3.1.117), encoded by 903894.3.1641.peg.
- 2-Oxoglutarate + N-Succinyl-LL-2,6-diaminoheptanedioate <=> L-glutamate + N-Succinyl-2-L-amino-6-oxoheptanedioate in the cytosol. succinyldiaminopimelate transaminase (EC 2.6.1.17), encoded by 903894.3.548_10.peg.
- 2-Oxoglutarate + N6-Acetyl-LL-2,6-diaminoheptanedioate <=> N Acetyl L 2 amino 6 oxopimelate + L-glutamate in the cytosol. Acetyl-L,L-diaminopimelate aminotransferase (EC 2.6.1.-), encoded by 903894.3.1624.peg or 903894.3.3421.peg or 903894.3.963.peg.
- H2O + N6-Acetyl-LL-2,6-diaminoheptanedioate <=> LL-2,6-Diaminoheptanedioate + Acetate in the cytosol. N-acetyl-L,L-diaminopimelate deacetylase (EC 3.5.1.47), encoded by 903894.3.1580_17.peg.
- LL-2,6-Diaminoheptanedioate <=> meso-2,6-Diaminoheptanedioate in the cytosol. diaminopimelate epimerase (EC 5.1.1.7), encoded by ACIN5189_RS12430.
- meso-2,6-Diaminoheptanedioate + H+ => CO2 + L-lysine in the cytosol. diaminopimelate decarboxylase (EC 4.1.1.20), encoded by 903894.3.1371_21.peg or 903894.3.3574_22.peg or 903894.3.480_22.peg.
- L-lysine <=> (3S)-3,6-Diaminohexanoate in the cytosol. Lysine 2,3-aminomutase (EC 5.4.3.2), encoded by ACIN5189_RS13600.
- H2O + N-Succinyl-LL-2,6-diaminoheptanedioate => LL-2,6-Diaminoheptanedioate + Succinate in the cytosol. succinyl-diaminopimelate desuccinylase (EC 3.5.1.18), encoded by 903894.3.1401.peg.